# Bacterial secretion system - Chlamydia psittaci GR9
KEGG pathway cpsg03070
Organism: Chlamydia psittaci GR9 (Prokaryotes > Bacteria > Chlamydiota > Chlamydia)
Derived from the reference map by orthology, which does not show that the pathway is active here.
Class: Environmental Information Processing > Membrane transport

## Genes
  B598_0044: hypothetical protein [K04056]
  B598_0048: bacterial type II and III secretion system family protein [K03219]
  B598_0504: type III secretion regulator YopN/LcrE/InvE/MxiC [K04058]
  B598_1002: hypothetical protein [K03222]
  B598_1005: hypothetical protein [K03226]
  B598_1006: type III secretion, HrpO family protein [K03227]
  B598_1007: bacterial export s, 1 family protein [K03228]
  B598_0506: hypothetical protein [K03229]
  B598_0505: type III secretion, HrcV family protein [K03230]
  B598_0043: type III secretion apparatus H+-transporting two-sector ATPase [K03224; EC 7.4.2.8]
  B598_1004: hypothetical protein [K03223]
  B598_1015: bacterial type II and III secretion system family protein [K02453]
  B598_1013: bacterial type II secretion system F domain protein [K02455]
  B598_1014: type II/IV secretion system family protein [K02454; EC 7.4.2.8]
  secD (B598_0202): protein-export membrane protein SecD [K12257]
  secE (B598_0742): preprotein translocase, SecE subunit [K03073]
  secG (B598_0345): preprotein translocase, SecG subunit [K03075]
  secY (B598_0127): preprotein translocase subunit secY [K03076]
  yajC (B598_0941): preprotein translocase, YajC subunit [K03210]
  B598_0518: 60Kd inner membrane family protein [K03217]
  secA (B598_0992): preprotein translocase, SecA subunit [K03070; EC 7.4.2.8]
  ftsY (B598_0835): signal recognition particle-docking protein FtsY [K03110]
  ffh (B598_0702): signal recognition particle protein [K03106; EC 3.6.5.4]
